One subsystem of 726.440 (emmamglass/Bacterial_Pathogens_GENRE_Database), a genome-scale metabolic model of Haemophilus haemolyticus: 4 reactions and 1 gene.
The model file names no subsystems; reactions are grouped by the subsystem or pathway that their identifiers have in BiGG, VMH, KEGG or MetaCyc, so a group may be only a fragment of its pathway.
The model names genes by KEGG entries, such as dia:Dtpsy_1592. These are probably homologs, not this organism's own genes.

reaction | equation | compartment | EC | gene rule | PMID
1,3,4,6-Tetrachloro-1,4-cyclohexadiene chlorohydrolase | 1,3,4,6-Tetrachloro-1,4-cyclohexadiene + H2O <=> H+ + Cl- + 2,4,5-Trichloro-2,5-cyclohexadiene-1-ol | cytosol | 3.8.1.5 | dia:Dtpsy_1592 | -
LINB2-RXN | 2,4,5-Trichloro-2,5-cyclohexadiene-1-ol + H2O <=> 2,5-Dichloro-2,5-cyclohexadiene-1,4-diol + H+ + Cl- | cytosol | 3.8.1.5 | dia:Dtpsy_1592 | -
beta-hexachlorocyclohexane halidohydrolase | beta-BHC + H2O <=> beta-2,3,4,5,6-Pentachlorocyclohexanol + H+ + Cl- | cytosol | 3.8.1.5 | dia:Dtpsy_1592 | -
beta-2,3,4,5,6-Pentachlorocyclohexanol halidohydrolase | H2O + beta-2,3,4,5,6-Pentachlorocyclohexanol <=> beta-2,3,5,6-Tetrachloro-1,4-cyclohexanediol + H+ + Cl- | cytosol | 3.8.1.5 | dia:Dtpsy_1592 | -

Subsystem: Chlorocyclohexane and chlorobenzene degradation